Transport, Outer Membrane Porin in an organism or community that the file does not name
Subsystem of SRR9274794.asm1 (Gibbons-Lab/2021_microbiome_course_data), a genome-scale metabolic model of an organism or community that the file does not name. It holds 77 reactions and 1 gene.
The model file names no subsystems; reactions are grouped by the subsystem or pathway that their identifiers have in BiGG, VMH, KEGG or MetaCyc, so a group may be only a fragment of its pathway.

- 4-Aminobutanoate [extracellular space] ⇌ 4-Aminobutanoate [periplasm]. 4-aminobutyrate transport via diffusion (extracellular to periplasm), no gene assigned. Rhea 35035, 35036; MetaNetX MNXR94993.
- N-Acetyl-D-glucosamine [extracellular space] ⇌ N-Acetyl-D-glucosamine [periplasm]. N-Acetyl-D-glucosamine transport via diffusion (extracellular to periplasm), no gene assigned. MetaNetX MNXR95252.
- Adenine [extracellular space] ⇌ Adenine [periplasm]. Adenine transport via diffusion (extracellular to periplasm), no gene assigned. MetaNetX MNXR95445.
- 2-Aminoethylphosphonate [extracellular space] ⇌ 2-Aminoethylphosphonate [periplasm]. AEP transport via diffusion extracellular to periplasm, no gene assigned. MetaNetX MNXR95499.
- 2-Oxoglutarate [extracellular space] ⇌ 2-Oxoglutarate [periplasm]. Alpha-ketoglutarate transport via diffusion (extracellular to periplasm), no gene assigned. MetaNetX MNXR95663.
- L-Alanine [extracellular space] ⇌ L-Alanine [periplasm]. L-alanine transport via diffusion (extracellular to periplasm), no gene assigned. MetaNetX MNXR95706.
- N-Acetyl-D-glucosamine(anhydrous)N-Acetylmuramic acid [extracellular space] ⇌ N-Acetyl-D-glucosamine(anhydrous)N-Acetylmuramic acid [periplasm]. GlcNAc-anhMurNAc transport via diffusion (extracellular to periplasm), no gene assigned. MetaNetX MNXR95839.
- Arbutin [extracellular space] → Arbutin [periplasm]. Arbutin transport via diffusion (extracellular to periplasm), no gene assigned. Rhea 35023, 35024; MetaNetX MNXR95933.
- L-Arabinose [extracellular space] ⇌ L-Arabinose [periplasm]. L-arabinose transport via diffusion (extracellular to periplasm), no gene assigned. MetaNetX MNXR95913.
- L-Arginine [extracellular space] ⇌ L-Arginine [periplasm]. L-arginine transport via diffusion (extracellular to periplasm), no gene assigned. Rhea 32143, 32144; MetaNetX MNXR95951.
- L-Asparagine [extracellular space] ⇌ L-Asparagine [periplasm]. L-asparagine transport via diffusion (extracellular to periplasm), no gene assigned. MetaNetX MNXR96069.
- Arsenite [extracellular space] ⇌ Arsenite [periplasm]. Arsenite transport via diffusion (extracellular to periplasm), no gene assigned. MetaNetX MNXR96073.
- Beta-Alanine [extracellular space] ⇌ Beta-Alanine [periplasm]. Beta-alanine transport via diffusion (extracellular to periplasm), no gene assigned. MetaNetX MNXR95682.
- Cadmium [extracellular space] ⇌ Cadmium [periplasm]. Cadmium (Cd+2) transport via diffusion (extracellular to periplasm), no gene assigned. Rhea 28707, 28708; MetaNetX MNXR96499.
- N,N'-diacetylchitobiose [extracellular space] ⇌ N,N'-diacetylchitobiose [periplasm]. Chitobiose transport via diffusion (extracellular to periplasm), no gene assigned. MetaNetX MNXR138171.
- Citrate [extracellular space] ⇌ Citrate [periplasm]. Citrate transport via diffusion (extracellular to periplasm), no gene assigned. Rhea 33183, 33184; MetaNetX MNXR96756.
- Cellobiose [extracellular space] ⇌ Cellobiose [periplasm]. Cellobiose transport transport via diffusion extracellular to periplasm, no gene assigned. MetaNetX MNXR96760.
- Chloride [extracellular space] ⇌ Chloride [periplasm]. Chloride (Cl-1) transport via diffusion (extracellular to periplasm), no gene assigned. Rhea 29823, 29824; MetaNetX MNXR96797.
- Chloramphenicol [extracellular space] ⇌ Chloramphenicol [periplasm]. Chloramphenicol transport via diffusion (extracellular to periplasm), no gene assigned. Rhea 35287, 35288; MetaNetX MNXR96808.
- CO2 [extracellular space] ⇌ CO2 [periplasm]. CO2 transport via diffusion (extracellular to periplasm), spontaneous (no gene). MetaNetX MNXR96810.
- L-Carnitine [extracellular space] ⇌ L-Carnitine [periplasm]. L-carnitine transport via diffusion (extracellular to periplasm), no gene assigned. Rhea 34959, 34960; MetaNetX MNXR96906.
- 1,5-Diaminopentane [extracellular space] ⇌ 1,5-Diaminopentane [periplasm]. 1,5-Diaminopentane transport via diffusion (extracellular to periplasm), no gene assigned. MetaNetX MNXR97147.
- Decanoate (n-C10:0) [extracellular space] ⇌ Decanoate (n-C10:0) [periplasm]. Decanoate transport via diffusion (extracellular to periplasm), no gene assigned. MetaNetX MNXR97181.
- D-Serine [extracellular space] ⇌ D-Serine [periplasm]. D-serine transport via diffusion (extracellular to periplasm), no gene assigned. Rhea 29455, 29456; MetaNetX MNXR97799.
- Ethanolamine [extracellular space] ⇌ Ethanolamine [periplasm]. Ethanolamine transport via diffusion (extracellular), no gene assigned. Rhea 32747, 32748; MetaNetX MNXR97974.
- Fe2+ [extracellular space] ⇌ Fe2+ [periplasm]. Iron (II) transport via diffusion (extracellular to periplasm), no gene assigned. Rhea 28486, 28487; MetaNetX MNXR99505.
- Iron (Fe3+) [extracellular space] ⇌ Iron (Fe3+) [periplasm]. Iron (III) transport via diffusion (extracellular to periplasm), no gene assigned. Rhea 34971, 34972; MetaNetX MNXR99522.
- Sn-Glycero-3-phosphocholine [extracellular space] ⇌ Sn-Glycero-3-phosphocholine [periplasm]. Glycero-3-phosphocholine transport via diffusion (extracellular to periplasm), no gene assigned. Rhea 32911, 32912; MetaNetX MNXR99874.
- Sn-Glycero-3-phosphoethanolamine [extracellular space] ⇌ Sn-Glycero-3-phosphoethanolamine [periplasm]. Glycero-3-phosphoethanolamine transport via diffusion (extracellular to periplasm), no gene assigned. MetaNetX MNXR99884.
- Sn-Glycero-3-phospho-1-inositol [extracellular space] ⇌ Sn-Glycero-3-phospho-1-inositol [periplasm]. Glycero-3-phospho-1-inositol transport via diffusion (extracellular to periplasm), no gene assigned. Rhea 32915, 32916; MetaNetX MNXR99888.
- Glycerophosphoserine [extracellular space] ⇌ Glycerophosphoserine [periplasm]. Glycerophosphserine transport via diffusion (extracellular to periplasm), no gene assigned. MetaNetX MNXR99893.
- D-Galactose [extracellular space] ⇌ D-Galactose [periplasm]. D-galactose transport via diffusion (extracellular to periplasm), no gene assigned. Rhea 34915, 34916; MetaNetX MNXR100025.
- L-Glutamine [extracellular space] ⇌ L-Glutamine [periplasm]. L-glutamine transport via diffusion (extracellular to periplasm), no gene assigned. MetaNetX MNXR100259.
- Glycine betaine [extracellular space] ⇌ Glycine betaine [periplasm]. Glycine betaine transport via diffusion (extracellular to periplasm), no gene assigned. Rhea 28943, 28944; MetaNetX MNXR100317.
- H2O [extracellular space] ⇌ H2O [periplasm]. H2O transport via diffusion (extracellular to periplasm), spontaneous (no gene). Rhea 29667, 29668; MetaNetX MNXR98641.
- L-Histidine [extracellular space] ⇌ L-Histidine [periplasm]. L-histidine transport via diffusion (extracellular to periplasm), no gene assigned. MetaNetX MNXR100649.
- L-Homoserine [extracellular space] ⇌ L-Homoserine [periplasm]. L-homoserine transport via diffusion (extracellular to periplasm), no gene assigned. MetaNetX MNXR100678.
- Hexanoate (n-C6:0) [extracellular space] ⇌ Hexanoate (n-C6:0) [periplasm]. Hexanoate transport via diffusion (extracellular to periplasm), no gene assigned. MetaNetX MNXR100750.
- Isocitrate [extracellular space] ⇌ Isocitrate [periplasm]. Citrate transport via diffusion extracellular to periplasm, no gene assigned. MetaNetX MNXR100788.
- L-alanine-L-glutamate [extracellular space] ⇌ L-alanine-L-glutamate [periplasm]. L-alanyl-L-glutamate transport via diffusion (extracellular to periplasm), no gene assigned. Rhea 35135, 35136; MetaNetX MNXR101005.
- Lactose [extracellular space] ⇌ Lactose [periplasm]. Lactose transport via diffusion (extracellular to periplasm), no gene assigned. MetaNetX MNXR101027.
- L-Lysine [extracellular space] ⇌ L-Lysine [periplasm]. L-lysine transport via diffusion (extracellular to periplasm), no gene assigned. MetaNetX MNXR101269.
- D-Mannose [extracellular space] ⇌ D-Mannose [periplasm]. D-mannose transport via diffusion (extracellular to periplasm), no gene assigned. MetaNetX MNXR101402.
- Methanol [extracellular space] ⇌ Methanol [periplasm]. Methanol transport via diffusion (extracellular to periplasm), spontaneous (no gene). Rhea 34871, 34872; MetaNetX MNXR101464.
- D-Methionine [extracellular space] ⇌ D-Methionine [periplasm]. D-methionine transport via diffusion (extracellular to periplasm), no gene assigned. Rhea 34911, 34912; MetaNetX MNXR101473.
- Magnesium [extracellular space] ⇌ Magnesium [periplasm]. Magnesium (Mg+2) transport via diffusion (extracellular to periplasm), no gene assigned. Rhea 29827, 29828; MetaNetX MNXR101507.
- S-Methyl-L-methionine [extracellular space] ⇌ S-Methyl-L-methionine [periplasm]. S-methyl-L-methionine transport via diffusion (extracellular to periplasm), no gene assigned. MetaNetX MNXR101659.
- Ammonium [extracellular space] ⇌ Ammonium [periplasm]. Ammonia transport via diffusion (extracellular to periplasm), spontaneous (no gene). Rhea 28747, 28748; MetaNetX MNXR101950.
- Nitrite [extracellular space] ⇌ Nitrite [periplasm]. Nitrite transport via diffusion (extracellular to periplasm), no gene assigned. Rhea 28983, 28984; MetaNetX MNXR101912.
- Nitrate [extracellular space] ⇌ Nitrate [periplasm]. Nitrate transport via diffusion (extracellular to periplasm), no gene assigned. Rhea 34923, 34924; MetaNetX MNXR101992.
- O2 [extracellular space] ⇌ O2 [periplasm]. Oxygen transport via diffusion (extracellular to periplasm), spontaneous (no gene). MetaNetX MNXR102090.
- Octanoate (n-C8:0) [extracellular space] ⇌ Octanoate (n-C8:0) [periplasm]. Octanoate transport via diffusion (extracellular to periplasm), no gene assigned. Rhea 29759, 29760; MetaNetX MNXR99126.
- Ornithine [extracellular space] ⇌ Ornithine [periplasm]. Ornithine transport via diffusion (extracellular to periplasm), no gene assigned. MetaNetX MNXR102223.
- Phenylacetaldehyde [extracellular space] ⇌ Phenylacetaldehyde [periplasm]. Phenethylacetaldehyde transport via diffusion (extracellular to periplasm), no gene assigned. MetaNetX MNXR102312.
- Phenethylamine [extracellular space] ⇌ Phenethylamine [periplasm]. Phenethylamine transport via diffusion (extracellular to periplasm), no gene assigned. Rhea 29743, 29744; MetaNetX MNXR102462.
- L-Phenylalanine [extracellular space] ⇌ L-Phenylalanine [periplasm]. L-phenylalanine transport via diffusion (extracellular to periplasm), no gene assigned. Rhea 27950, 27951; MetaNetX MNXR102637.
- Propionate (n-C3:0) [extracellular space] ⇌ Propionate (n-C3:0) [periplasm]. Propionate transport via diffusion, no gene assigned. MetaNetX MNXR103094.
- L-Proline [extracellular space] ⇌ L-Proline [periplasm]. L-proline transport via diffusion (extracellular to periplasm), no gene assigned. MetaNetX MNXR103213.
- Putrescine [extracellular space] ⇌ Putrescine [periplasm]. Putrescine transport via diffusion (extracellular to periplasm), no gene assigned. MetaNetX MNXR103339.
- Raffinose [extracellular space] ⇌ Raffinose [periplasm]. Raffinose transport transport via diffusion extracellular to periplasm, no gene assigned. MetaNetX MNXR103418.
- D-Ribose [extracellular space] ⇌ D-Ribose [periplasm]. Ribose transport via diffusion (extracellular to periplasm), no gene assigned. MetaNetX MNXR104036.
- Selenate [extracellular space] ⇌ Selenate [periplasm]. Selenate transport via diffusion (extracellular to periplasm), no gene assigned. Rhea 34887, 34888; MetaNetX MNXR104327.
- L-Serine [extracellular space] ⇌ L-Serine [periplasm]. L-serine transport via diffusion (extracellular to periplasm), no gene assigned. Rhea 35031, 35032; MetaNetX MNXR104354.
- Shikimate [extracellular space] ⇌ Shikimate [periplasm]. Shikimate transport via diffusion (extracellular to periplasm), no gene assigned. MetaNetX MNXR104394.
- Selenite [extracellular space] ⇌ Selenite [periplasm]. Selenite transport via diffusion (extracellular to periplasm), no gene assigned. Rhea 34891, 34892; MetaNetX MNXR104325.
- Sulfite [extracellular space] ⇌ Sulfite [periplasm]. Sulfite transport via diffusion (extracellular to periplasm), no gene assigned. MetaNetX MNXR104460.
- Sulfate [extracellular space] ⇌ Sulfate [periplasm]. Sulfate transport via diffusion (extracellular to periplasm), no gene assigned. Rhea 34983, 34984; MetaNetX MNXR104469.
- Sucrose [extracellular space] ⇌ Sucrose [periplasm]. Sucrose transport transport via diffusion (extracellular to periplasm), no gene assigned. MetaNetX MNXR104641.
- Sucrose [periplasm] → Sucrose [cytosol]. Sucrose transport via permease, encoded by k141_28_50. MetaNetX MNXR104641.
- Tetrathionate [extracellular space] ⇌ Tetrathionate [periplasm]. Tetrathionate transport via diffusion extracellular to periplasm, no gene assigned. MetaNetX MNXR104796.
- Trehalose [extracellular space] ⇌ Trehalose [periplasm]. Trehalose transport via diffusion (extracellular to periplasm), no gene assigned. Rhea 17629, 17630; MetaNetX MNXR104933.
- L-Tryptophan [extracellular space] ⇌ L-Tryptophan [periplasm]. L-tryptophan transport via diffusion (extracellular to periplasm), no gene assigned. MetaNetX MNXR104949.
- L-Tyrosine [extracellular space] ⇌ L-Tyrosine [periplasm]. L-tyrosine transport via diffusion (extracellular to periplasm), no gene assigned. MetaNetX MNXR105002.
- Urate [extracellular space] ⇌ Urate [periplasm]. Uric acid transport, no gene assigned.
- Uracil [extracellular space] ⇌ Uracil [periplasm]. Uracil transport via diffusion (extracellular to periplasm), no gene assigned. Rhea 27318, 27319; MetaNetX MNXR105147.
- Xanthine [extracellular space] ⇌ Xanthine [periplasm]. Xanthine transport via diffusion (extracellular to periplasm), no gene assigned. MetaNetX MNXR105226.
- D-Xylose [extracellular space] ⇌ D-Xylose [periplasm]. D-xylose transport via diffusion (extracellular to periplasm), no gene assigned. MetaNetX MNXR105270.